Butanoate metabolism in Streptococcus mutans NLML4
Subsystem of AGORA2 Streptococcus mutans NLML4, a genome-scale metabolic model of Streptococcus mutans NLML4, version 2.01. It holds 5 reactions and 8 genes.

reaction | equation | compartment | EC | gene rule | PMID
acetolactate decarboxylase | (S)-2-Acetolactate + proton => (R)-Acetoin + Carbon dioxide | cytosol | 4.1.1.5 | WP_002264614.1 or SMU69_RS03320 | -
acetoin dehydrogenase complex | (R)-Acetoin + Coenzyme A + Nicotinamide adenine dinucleotide <=> Acetaldehyde + Acetyl-CoA + proton + Nicotinamide adenine dinucleotide - reduced | cytosol | 2.3.1.190 | SMU69_RS08585 and SMU69_RS00155 and unknown gene and SMU69_RS00165 | -
R R butanediol dehydrogenase | R R 2 3 Butanediol + Nicotinamide adenine dinucleotide <=> (R)-Acetoin + proton + Nicotinamide adenine dinucleotide - reduced | cytosol | 1.1.1.4 | SMU69_RS00750 | -
acyl-CoA dehydrogenase (butanoyl-CoA) | crotonoyl-CoA(4-) + proton + Nicotinamide adenine dinucleotide - reduced <=> Butanoyl-CoA + Nicotinamide adenine dinucleotide | cytosol | 1.3.8.1 | SMU69_RS02835 | -
succinate-semialdehyde dehydrogenase (NAD), reversible | Water + Nicotinamide adenine dinucleotide + Succinic semialdehyde <=> 2 proton + Nicotinamide adenine dinucleotide - reduced + Succinate | cytosol | 1.2.1.16, 1.2.1.24 | SMU69_RS08315 | -

Genes: WP_002264614.1, SMU69_RS03320, SMU69_RS02835, SMU69_RS08585, SMU69_RS00155, SMU69_RS00165, SMU69_RS00750, SMU69_RS08315